AGORA2 Escherichia coli KTE85: Fatty acid oxidation
Organism: Escherichia coli KTE85
22 reactions and 25 genes.

1. acetyl-CoA C-acyltransferase (butanoyl-CoA) (r) (ACACT2r), EC 2.3.1.16
   Acetyl-CoA + Butanoyl-CoA ⇌ 3-Oxohexanoyl-CoA + CoA  (cytosol)
   Genes: (WP_001540252.1 or WGO_RS11340 or WP_001539258.1 or WGO_RS02985) or (WGO_RS11340 or WGO_RS08280 or WP_001539142.1 or WGO_RS02985 or WP_000656011.1 or WGO_RS12140)
   MetaNetX MNXR343

2. acetyl-CoA C-acyltransferase (hexanoyl-CoA) (r) (ACACT3r), EC 2.3.1.16
   Acetyl-CoA + Hexanoyl-CoA (n-C6:0CoA) ⇌ 3-Oxooctanoyl-CoA + CoA  (cytosol)
   Genes: WP_001540252.1 or WGO_RS11340 or WP_001539258.1 or WGO_RS02985
   MetaNetX MNXR344

3. acetyl-CoA C-acyltransferase (octanoyl-CoA) (r) (ACACT4r), EC 2.3.1.16
   Acetyl-CoA + Octanoyl-CoA (n-C8:0CoA) ⇌ 3-Oxodecanoyl-CoA + CoA  (cytosol)
   Genes: WGO_RS02985 or WP_001540252.1 or WP_001539258.1 or WGO_RS11340
   MetaNetX MNXR345

4. acetyl-CoA C-acyltransferase (decanoyl-CoA) (r) (ACACT5r), EC 2.3.1.16
   Acetyl-CoA + Decanoyl-CoA (n-C10:0CoA) ⇌ 3-Oxododecanoyl-CoA + CoA  (cytosol)
   Genes: WP_001540252.1 or WGO_RS11340 or WP_001539258.1 or WGO_RS02985
   MetaNetX MNXR346

5. acetyl-CoA C-acyltransferase (dodecanoyl-CoA) (r) (ACACT6r), EC 2.3.1.16
   Acetyl-CoA + Dodecanoyl-CoA (n-C12:0CoA) ⇌ 3-Oxotetradecanoyl-CoA + CoA  (cytosol)
   Genes: WGO_RS02985 or WP_001540252.1 or WP_001539258.1 or WGO_RS11340
   MetaNetX MNXR347

6. acetyl-CoA C-acyltransferase (tetradecanoyl-CoA) (r) (ACACT7r), EC 2.3.1.16
   Acetyl-CoA + Tetradecanoyl-CoA (n-C14:0CoA) ⇌ 3-oxopalmitoyl-CoA(4-) + CoA  (cytosol)
   Genes: WP_001540252.1 or WGO_RS11340 or WP_001539258.1 or WGO_RS02985
   MetaNetX MNXR348

7. O-Acylcarnitine acylhydrolase (ACAH)
   H2O + O-Acylcarnitine ⇌ R total + L-Carnitine + H+  (cytosol)
   Genes: WGO_RS20275 or WP_000815435.1

8. crotonobetainyl-CoA: carnitine CoA transferase (CRNCBCT), EC 2.8.3.21
   L-Carnitine + crotonobetainyl-CoA ⇌ L-Carnitinyl-CoA + crotonobetaine  (cytosol)
   Genes: WGO_RS24425
   MetaNetX MNXR94174

9. Butyrobetainyl-CoA conversion to crotonobetainyl-CoA (BBTCOAOX)
   gamma-butyrobetainyl-CoA + NAD+ ⇌ crotonobetainyl-CoA + H+ + NADH  (cytosol)

10. Acylcoa Hydrolase, Cis, Cis-11, 14-Eicosadienoyl Coenzyme A (CE4843HYDc)
   cis,cis-11,14-eicosadienoyl-CoA + H2O → CoA + Cis,Cis-11,14-Eicosadienoic Acid + H+  (cytosol)
   Genes: WGO_RS12520 or WGO_RS09505

11. (13Z,16Z)-Docosadi-13,16-enoyl-CoA hydrolase (DCOAH)
   (13Z,16Z)-Docosadi-13,16-enoyl-CoA + H2O ⇌ CoA + 13,16-Docosadienoic acid + 2 H+  (cytosol)
   Genes: WGO_RS12520 or WGO_RS09505

12. fatty-acyl-ACP hydrolase (FA80ACPHi), EC 3.1.2.21
   H2O + Octanoyl-ACP (n-C8:0ACP) → acyl carrier protein + H+ + octanoate (n-C8:0)  (cytosol)
   Genes: WGO_RS09505 or WGO_RS12520
   MetaNetX MNXR82687

13. Acetyl Coenzyme A Acp Transacylase (ACOATA), EC 2.3.1.38
   acyl carrier protein + Acetyl-CoA ⇌ Acetyl-ACP + CoA  (cytosol)
   Genes: WGO_RS18785 and WGO_RS18765
   MetaNetX MNXR35617

14. fatty-acyl-ACP hydrolase (FAACPH)
   Decanoyl-ACP (n-C10:0ACP) + H2O ⇌ acyl carrier protein + caprate + H+  (cytosol)
   Genes: WGO_RS12520 or WGO_RS09505

15. Malonyl Coenzyme A-Acp Transacylase (MCOATA), EC 2.3.1.85
   acyl carrier protein + Malonyl-CoA ⇌ CoA + Malonyl-[acyl-carrier protein]  (cytosol)
   Genes: WGO_RS13640 or WGO_RS18780 or WP_000191380.1
   MetaNetX MNXR35619

16. (3S)-3-Hydroxyacyl-CoA:NAD+ oxidoreductase (HACLCOAOR)
   (S)-3-Hydroxyacyl-CoA + NAD+ ⇌ 3-Oxoacyl-CoA + H+ + NADH  (cytosol)
   Genes: WGO_RS11345 or WGO_RS02980

17. (S)-3-Hydroxybutanoyl-CoA:NADP+ oxidoreductase (HBCOAOR)
   3-Hydroxybutanoyl-CoA + NADP+ ⇌ Acetoacetyl-CoA + 2 H+ + NADPH  (cytosol)
   Genes: WP_000982270.1

18. Palmitoyl Coenzyme A Hydrolase (HMR_0366), EC 3.1.2.2
   clupanodonyl CoA + H2O → clupanodonic acid + CoA + H+  (cytosol)
   Genes: WGO_RS09505 or WGO_RS12520

19. Palmitoyl Coenzyme A Hydrolase (HMR_0382), EC 3.1.2.2
   11Z,14Z,17Z-Eicosatrienoyl Coenzyme A + H2O → 11,14,17-Eicosatrienoic acid + CoA + H+  (cytosol)
   Genes: WGO_RS09505 or WGO_RS12520

20. Palmitoyl Coenzyme A Hydrolase (HMR_0414), EC 3.1.2.2
   adrenyl coenzyme A + H2O → adrenic acid + CoA + H+  (cytosol)
   Genes: WGO_RS09505 or WGO_RS12520

21. Palmitoyl-CoA:retinol O-acyltransferase (PCOAAT)
   O2 + Palmitoyl-CoA (n-C16:0CoA) + All-trans-Retinol → Retinyl Palmitate + CoA + H2O  (cytosol)
   Genes: WP_000086709.1 or WP_000584519.1 or WGO_RS11795

22. (5-Glutamyl)-Peptide:Amino-Acid 5-Glutamyltransferase Arachidonic Acid Metabolism (r0641), EC 3.4.19.14
   H2O + leukotriene C4(2-) ⇌ L-glutamate + Leukotriene D4  (cytosol)
   Genes: WP_000513805.1
   MetaNetX MNXR100134

Genes: WP_001540252.1, WGO_RS11340, WP_001539258.1, WGO_RS02985, WGO_RS08280, WP_001539142.1, WP_000656011.1, WGO_RS12140, WGO_RS20275, WP_000815435.1, WGO_RS18785, WGO_RS18765, WGO_RS12520, WGO_RS09505, WGO_RS24425, WGO_RS11345, WGO_RS02980, WP_000982270.1, WGO_RS13640, WGO_RS18780, WP_000191380.1, WP_000086709.1, WP_000584519.1, WGO_RS11795, WP_000513805.1